One subsystem of iCY1106 (ModelSEED/ModelSEEDDatabase), a genome-scale metabolic model of an organism or community that the file does not name: 5 reactions and 5 genes.

- adenosine 5'-triphosphate + pyridoxal => adenosine 5'-diphosphate + pyridoxal 5'-phosphate in the cytoplasm. pyridoxine kinase (EC 2.7.1.35), encoded by MA-189-123.
- H+ + NADPH + pyridoxal => NADP+ + pyridoxine in the cytoplasm. pyridoxine 4-dehydrogenase (EC 1.1.1.65), no gene assigned.
- L-alanine + 2-oxobutanoate + glycolaldehyde => pyridoxine in the cytoplasm. no ec, no gene assigned.
- d-glyceraldehyde 3-phosphate + d-ribulose 5-phosphate + l-glutamine => 3 H2O + orthophosphate + l-glutamate + pyridoxal 5'-phosphate in the cytoplasm. Pyridoxine synthesise/glutamine amidotransferase (EC 4.-.-.-, 2.6.-.-), encoded by (MA-120-112) or (MA-213-168) or (MA-334-405).
- d-glyceraldehyde 3-phosphate + l-glutamine + d-ribulose 5-phosphate => orthophosphate + 3 H2O + l-glutamate + pyridoxal 5'-phosphate in the mitochondrion. Pyridoxine synthesise (EC 4.-.-.-), encoded by MA-182-63.

Subsystem: Metabolism of Cofactors and Vitamins:Vitamin B6 metabolism